# Cardiolipin Biosynthesis CL(8:0/13:0/i-16:0/i-16:0) (SMP0669260)

Organism: Rattus norvegicus
Category: Metabolite Pathway / Metabolic
Propagated by homology from SMP0227825

## Summary
Cardiolipin (CL) is an important component of the inner mitochondrial membrane where it constitutes about 20% of the total lipid composition. It is essential for the optimal function of numerous enzymes that are involved in mitochondrial energy metabolism (Wikipedia). Cardiolipin biosynthesis occurs mainly in the mitochondria, but there also exists an alternative synthesis route for CDP-diacylglycerol that takes place in the endoplasmic reticulum. This second route may supplement this pathway. All membrane-localized enzymes are coloured dark green in the image. First, dihydroxyacetone phosphate (or glycerone phosphate) from glycolysis is used by the cytosolic enzyme glycerol-3-phosphate dehydrogenase [NAD(+)] to synthesize sn-glycerol 3-phosphate. Second, the mitochondrial outer membrane enzyme glycerol-3-phosphate acyltransferase esterifies an acyl-group to the sn-1 position of sn-glycerol 3-phosphate to form 1-acyl-sn-glycerol 3-phosphate (lysophosphatidic acid or LPA). Third, the enzyme 1-acyl-sn-glycerol-3-phosphate acyltransferase converts LPA into phosphatidic acid (PA or 1,2-diacyl-sn-glycerol 3-phosphate) by esterifying an acyl-group to the sn-2 position of the glycerol backbone. PA is then transferred to the inner mitochondrial membrane to continue cardiolipin synthesis. Fourth, magnesium-dependent phosphatidate cytidylyltransferase catalyzes the conversion of PA into CDP-diacylglycerol. Fifth, CDP-diacylglycerol--glycerol-3-phosphate 3-phosphatidyltransferase synthesizes phosphatidylglycerophosphate (PGP). Sixth, phosphatidylglycerophosphatase and protein-tyrosine phosphatase dephosphorylates PGP to form phosphatidylglycerol (PG). Last, cardiolipin synthase catalyzes the synthesis of cardiolipin by transferring a phosphatidyl group from a second CDP-diacylglycerol to PG. It requires a divalent metal cation cofactor.

## References
PMID 15057822, PMID 22673903, PMID 15489334, PMID 15632090